One subsystem of Model Exported from COBRA Toolbox (emilpaulitz/PCM), a genome-scale metabolic model of Arabidopsis thaliana: 12 reactions and 5 genes.

reaction | equation | compartment | EC | gene rule | PMID
4-hydroxyphenylpyruvate:oxygen oxidoreductase (hydroxylating,decarboxylating); 1.13.11.27 | O2, oxygen + 3-(4-Hydroxyphenyl)pyruvate + 7.53333 prot_P93836 → Homogentisate + CO2, carbon dioxide | chloroplast | 1.13.11.27 | PDS1 [At1g06570] | -
phytyl-diphosphate:homogentisate phytyltransferase (decarboxylating) | Homogentisate + [PR010401] Phytyl_diphosphate + 5.83112 prot_Q8VWJ1 → Diphosphate, Pyrophosphate + 2-Methyl-6-phytylquinol + CO2, carbon dioxide | chloroplast | 2.5.1.115 | HPT1 [At2g18950] | -
S-adenosyl-L-methionine:2-methyl-6-phytyl-1,4-benzoquinol C3-methyltransferase | 2-Methyl-6-phytylquinol + S-Adenosylmethionine + 0.150496 prot_Q9LY74 → H+, proton + 2,3-Dimethyl-5-phytylquinol + Adenosylhomocysteine | chloroplast | 2.1.1.295 | APG1 [At3g63410] | -
S-adenosyl-L-methionine:2-methyl-6-phytyl-1,4-benzoquinol C3-methyltransferase (reversible) | H+, proton + 2,3-Dimethyl-5-phytylquinol + Adenosylhomocysteine + 0.194986 prot_Q9LY74 → 2-Methyl-6-phytylquinol + S-Adenosylmethionine | chloroplast | 2.1.1.295 | APG1 [At3g63410] | -
delta-tocopherol lyase (decyclizing) | 2-Methyl-6-phytylquinol + 0.625611 prot_Q94FY7 → delta-Tocopherol | chloroplast | 5.5.1.24 | VTE1 [At4g32770] | -
delta-tocopherol lyase (decyclizing) (reversible) | delta-Tocopherol + 0.754851 prot_Q94FY7 → 2-Methyl-6-phytylquinol | chloroplast | 5.5.1.24 | VTE1 [At4g32770] | -
S-adenosyl-L-methionine:delta-tocopherol 5-O-methyltransferase | delta-Tocopherol + S-Adenosylmethionine + 352546 prot_Q9ZSK1 → H+, proton + beta-Tocopherol + Adenosylhomocysteine | chloroplast | 2.1.1.95 | G-TMT [At1g64970] | -
(reversible) | H+, proton + alpha-Tocopherol + Adenosylhomocysteine + 0.306794 prot_standard → beta-Tocopherol + S-Adenosylmethionine | chloroplast | - | - | -
rxn07339 | beta-Tocopherol + S-Adenosylmethionine + 0.306794 prot_standard → H+, proton + alpha-Tocopherol + Adenosylhomocysteine | chloroplast | - | - | -
S-adenosyl-L-methionine:gamma-tocopherol 5-O-methyltransferase | gamma-Tocopherol + S-Adenosylmethionine + 35254.6 prot_Q9ZSK1 → H+, proton + alpha-Tocopherol + Adenosylhomocysteine | chloroplast | 2.1.1.95 | G-TMT [At1g64970] | -
gamma-tocopherol lyase (decyclizing) | 2,3-Dimethyl-5-phytylquinol + 0.506237 prot_Q94FY7 → gamma-Tocopherol | chloroplast | 5.5.1.24 | VTE1 [At4g32770] | -
gamma-tocopherol lyase (decyclizing) (reversible) | gamma-Tocopherol + 0.677927 prot_Q94FY7 → 2,3-Dimethyl-5-phytylquinol | chloroplast | 5.5.1.24 | VTE1 [At4g32770] | -

Subsystem: MetaCyc:vitamin E biosynthesis (tocopherols)